A KEGG organism pathway
Organism: Pectobacterium carotovorum subsp. carotovorum PC1 (Prokaryotes > Bacteria > Enterobacteria > Pectobacterium)
Projected from a reference pathway through KEGG orthologs, so not all of it need apply to this organism.

[Reactions]
  2-Hydroxymuconate <=> gamma-Oxalocrotonate (R03966, EC 5.3.2.6). Catalysed by 4-oxalocrotonate tautomerase: PC1_0732, PC1_2057.
  Acetaldehyde => Acetyl-CoA. Acetaldehyde + CoA + NAD+ <=> Acetyl-CoA + NADH + H+ (R00228, EC 1.2.1.10). Catalysed by acetaldehyde dehydrogenase / alcohol dehydrogenase: PC1_1983.
  2-Hydroxy-5-methyl-cis,cis-muconate <=> 2-Oxo-5-methyl-cis-muconate (R05389, EC 5.3.2.6). Catalysed by 4-oxalocrotonate tautomerase: PC1_0732, PC1_2057.
  3-Carboxy-cis,cis-muconate => 2-Carboxy-2,5-dihydro-5-oxofuran-2-acetate. 2-Carboxy-2,5-dihydro-5-oxofuran-2-acetate <=> 3-Carboxy-cis,cis-muconate (R03307, EC 5.5.1.2). Catalysed by 3-carboxy-cis,cis-muconate cycloisomerase: PC1_1483.
  2-Carboxy-2,5-dihydro-5-oxofuran-2-acetate => 2-Oxo-2,3-dihydrofuran-5-acetate. 2-Carboxy-2,5-dihydro-5-oxofuran-2-acetate <=> 2-Oxo-2,3-dihydrofuran-5-acetate + CO2 (R03470, EC 4.1.1.44). Catalysed by 4-carboxymuconolactone decarboxylase: PC1_0608.
  Phenol => 4-Hydroxybenzoate. 4-Hydroxybenzoate <=> Phenol + CO2 (R01238, EC 4.1.1.61). Catalysed by flavin prenyltransferase: PC1_2792.
  epsilon-Caprolactone => 6-Hydroxyhexanoic acid. epsilon-Caprolactone + H2O <=> 6-Hydroxyhexanoic acid (R03751, EC 3.1.1.17). Catalysed by gluconolactonase: PC1_3691.
  1-Hydroxymethylnaphthalene => 1-Naphthaldehyde. 1-Hydroxymethylnaphthalene + NAD+ <=> 1-Naphthaldehyde + NADH + H+ (R06917, EC 1.1.1.1). Catalysed by S-(hydroxymethyl)glutathione dehydrogenase / alcohol dehydrogenase: PC1_1667; acetaldehyde dehydrogenase / alcohol dehydrogenase: PC1_1983; alcohol dehydrogenase, propanol-preferring: PC1_2984.
  (2-Naphthyl)methanol => 2-Naphthaldehyde. (2-Naphthyl)methanol + NAD+ <=> 2-Naphthaldehyde + NADH + H+ (R06927, EC 1.1.1.1). Catalysed by S-(hydroxymethyl)glutathione dehydrogenase / alcohol dehydrogenase: PC1_1667; acetaldehyde dehydrogenase / alcohol dehydrogenase: PC1_1983; alcohol dehydrogenase, propanol-preferring: PC1_2984.

Name of this pathway: Degradation of aromatic compounds - Pectobacterium carotovorum subsp. carotovorum PC1
KEGG pathway pct01220
Class: Pathway map
